MetaCyc:sucrose biosynthesis II in an organism or community that the file does not name
Subsystem of Model Exported from COBRA Toolbox (emilpaulitz/PCM), a genome-scale metabolic model of an organism or community that the file does not name. It holds 10 reactions and 3 genes.

1. Phosphoglucomutase, EC 5.4.2.2
   beta-D-glucose 6-phosphate + 0.0395638 prot_G01506 → Glucose 1-phosphate  (chloroplast)
   Genes: ATIshikawa_5G50500

2. Phosphoglucomutase (reversible), EC 5.4.2.2
   Glucose 1-phosphate + 0.11664 prot_G01506 → beta-D-glucose 6-phosphate  (chloroplast)
   Genes: ATIshikawa_5G50500

3. alpha-D-glucose 1,6-phosphomutase, EC 5.4.2.2
   2 H+, proton + Glucose 1-phosphate + 0.11664 prot_G01506 → D-Glucose 6-phosphate  (chloroplast)
   Genes: ATIshikawa_5G50500

4. alpha-D-glucose 1,6-phosphomutase (reversible), EC 5.4.2.2
   D-Glucose 6-phosphate + 0.0395638 prot_G01506 → 2 H+, proton + Glucose 1-phosphate  (chloroplast)
   Genes: ATIshikawa_5G50500

5. UDPG pyrophosphorylase, EC 2.7.7.9
   Uridine triphosphate + H+, proton + Glucose 1-phosphate + 0.0365105 prot_G00700 → Diphosphate, Pyrophosphate + UDP-Glucose  (chloroplast)
   Genes: ATIshikawa_3G51210

6. UDPG pyrophosphorylase (reversible), EC 2.7.7.9
   Diphosphate, Pyrophosphate + UDP-Glucose + 0.0365105 prot_G00700 → Uridine triphosphate + H+, proton + Glucose 1-phosphate  (chloroplast)
   Genes: ATIshikawa_3G51210

7. UDP-glucose:D-fructose-6-phosphate 2-alpha-D-glucosyltransferase, EC 2.4.1.14
   UDP-Glucose + D-Fructose 6-phosphate + 0.44695 prot_standard → Uridine diphosphate + H+, proton + Sucrose 6'-phosphate  (chloroplast)
   Note: Evidence and GPR from Uniprot or BRENDA

8. sucrose-6F-phosphate phosphohydrolase, EC 3.1.3.24
   H2O, water + Sucrose 6'-phosphate + 0.44695 prot_standard → Orthophosphate + 2 H+, proton + Sucrose  (chloroplast)
   Note: Evidence and GPR from Uniprot or BRENDA

9. alpha-D-Glucose 6-phosphate ketol-isomerase, EC 5.3.1.9
   alpha-D-Glucose 6-phosphate + 0.00466592 prot_G01151 → D-Fructose 6-phosphate  (chloroplast)
   Genes: ATIshikawa_4G32100

10. alpha-D-Glucose 6-phosphate ketol-isomerase (reversible), EC 5.3.1.9
   D-Fructose 6-phosphate + 0.0239038 prot_G01151 → alpha-D-Glucose 6-phosphate  (chloroplast)
   Genes: ATIshikawa_4G32100